Synthesis and degradation of ketone bodies in Cytobacillus oceanisediminis 2691
Subsystem of KBase model GCF_000294775.2, a genome-scale metabolic model of Cytobacillus oceanisediminis 2691. It holds 3 reactions and 9 genes.
The model file names no subsystems; reactions are grouped by the subsystem or pathway that their identifiers have in BiGG, VMH, KEGG or MetaCyc, so a group may be only a fragment of its pathway.

- NAD + (R)-3-Hydroxybutanoate <-> NADH + H+ + Acetoacetate in the cytosol. (R)-3-Hydroxybutanoate:NAD+ oxidoreductase (EC 1.1.1.30), encoded by A361_RS22675.
- Succinyl-CoA + Acetoacetate <-> Succinate + Acetoacetyl-CoA in the cytosol. succinyl-CoA:acetoacetate CoA-transferase (EC 2.8.3.5), encoded by (A361_RS19900 and A361_RS25125 and A361_RS14580) or (A361_RS14585 and A361_RS19905 and A361_RS25130).
- HMG-CoA <-> Acetyl-CoA + Acetoacetate in the cytosol. (S)-3-hydroxy-3-methylglutaryl-CoA acetoacetate-lyase (acetyl-CoA-forming) (EC 4.1.3.4), encoded by A361_RS13595 and A361_RS19915.

Genes: A361_RS19900, A361_RS25125, A361_RS14580, A361_RS14585, A361_RS19905, A361_RS25130, A361_RS22675, A361_RS13595, A361_RS19915